Transport in Lactiplantibacillus plantarum
Subsystem of Lactobacillus plantarum strain RI-422 (Tjmoutinho/Lactobacillus), a genome-scale metabolic model of Lactiplantibacillus plantarum. It holds 109 reactions and 113 genes.
The model file names no subsystems; reactions are grouped by the subsystem or pathway that their identifiers have in BiGG, VMH, KEGG or MetaCyc, so a group may be only a fragment of its pathway.

- 2 H+ [cytosol] + H2 [cytosol] + Ubiquinone-8 [cytosol] → 2 H+ [extracellular] + Ubiquinol-8 [cytosol]. hydrogenase (ubiquinone-8: 2 protons) (EC 1.18.99.1), encoded by 1590_._365_._peg_._1920.
- H2O [cytosol] + ATP [cytosol] + L-methionine R-oxide [extracellular] → ADP [cytosol] + Phosphate [cytosol] + H+ [cytosol] + L-methionine R-oxide [cytosol]. L-methionine R-oxide transport via ABC system, encoded by (1590_._365_._peg_._2141 or 1590_._365_._peg_._2458) and (1590_._365_._peg_._2142 or 1590_._365_._peg_._2457).
- H2O [cytosol] + ATP [cytosol] + Pb [cytosol] → ADP [cytosol] + Phosphate [cytosol] + H+ [cytosol] + Pb [extracellular]. Lead (Pb+2) ABC transporter, encoded by 1590_._365_._peg_._2615 or 1590_._365_._peg_._2907 or 1590_._365_._peg_._3313.
- Glycine [extracellular] + H+ [extracellular] ⇌ Glycine [cytosol] + H+ [cytosol]. glycine transport in/out via proton symport (EC 2.A.3.1.-), encoded by 1590_._365_._peg_._2519 or 1590_._365_._peg_._257 or 1590_._365_._peg_._3333.
- H2O [cytosol] + ATP [cytosol] + L-alanylglycine [extracellular] → ADP [cytosol] + Phosphate [cytosol] + H+ [cytosol] + L-alanylglycine [cytosol]. oligopeptide-transporting ATPase (EC 3.6.3.23, 3.A.1.5.-), encoded by 1590_._365_._peg_._1962 or 1590_._365_._peg_._1960 or 1590_._365_._peg_._1961 or (1590_._365_._peg_._1797 or 1590_._365_._peg_._1798 or 1590_._365_._peg_._1958 or 1590_._365_._peg_._446 or 1590_._365_._peg_._771 or 1590_._365_._peg_._831 or 1590_._365_._peg_._851).
- H2O [cytosol] + ATP [cytosol] + ala-L-Thr-L [extracellular] → ADP [cytosol] + Phosphate [cytosol] + H+ [cytosol] + ala-L-Thr-L [cytosol]. Dipeptide transport via ABC system (ala-thr) (EC 3.A.1.5.-), encoded by 1590_._365_._peg_._1962 or 1590_._365_._peg_._1960 or 1590_._365_._peg_._1961 or (1590_._365_._peg_._1797 or 1590_._365_._peg_._1798 or 1590_._365_._peg_._1958 or 1590_._365_._peg_._446 or 1590_._365_._peg_._771 or 1590_._365_._peg_._831 or 1590_._365_._peg_._851).
- H2O [cytosol] + ATP [cytosol] + ala-L-glu-L [extracellular] → ADP [cytosol] + Phosphate [cytosol] + H+ [cytosol] + ala-L-glu-L [cytosol]. Dipeptide transport via ABC system (ala-glu) (EC 3.A.1.5.-), encoded by 1590_._365_._peg_._1962 or 1590_._365_._peg_._1960 or 1590_._365_._peg_._1961 or (1590_._365_._peg_._1797 or 1590_._365_._peg_._1798 or 1590_._365_._peg_._1958 or 1590_._365_._peg_._446 or 1590_._365_._peg_._771 or 1590_._365_._peg_._831 or 1590_._365_._peg_._851).
- Phosphoenolpyruvate [cytosol] + Salicin [extracellular] ⇌ Pyruvate [cytosol] + Salicin-6P [cytosol]. salicin transport via PEP:Pyr PTS, encoded by (1590_._365_._peg_._1245 or 1590_._365_._peg_._3132 or 1590_._365_._peg_._3186 or 1590_._365_._peg_._3199) and (1590_._365_._peg_._3132 or 1590_._365_._peg_._3186 or 1590_._365_._peg_._3199) and (1590_._365_._peg_._3132 or 1590_._365_._peg_._3186 or 1590_._365_._peg_._3199) and 1590_._365_._peg_._1968.
- Phosphoenolpyruvate [cytosol] + GLUM [extracellular] ⇌ Pyruvate [cytosol] + D-Glucosamine phosphate [cytosol]. D-glucosamine transport via PEP:Pyr PTS, encoded by 1590_._365_._peg_._1968.
- Phosphoenolpyruvate [cytosol] + D-Fructose [extracellular] ⇌ Pyruvate [cytosol] + D-fructose-1-phosphate [cytosol]. D-fructose transport via PEP:Pyr PTS, encoded by (1590_._365_._peg_._1155 or 1590_._365_._peg_._3195) and (1590_._365_._peg_._1155 or 1590_._365_._peg_._3195) and 1590_._365_._peg_._1155 and 1590_._365_._peg_._1968.
- Phosphoenolpyruvate [cytosol] + D-Mannitol [extracellular] ⇌ Pyruvate [cytosol] + D-mannitol-1-phosphate [cytosol]. mannitol transport via PEP:Pyr PTS, encoded by 1590_._365_._peg_._1827 and 1590_._365_._peg_._1827 and 1590_._365_._peg_._1829 and 1590_._365_._peg_._1968.
- Phosphoenolpyruvate [cytosol] + Maltose [extracellular] ⇌ Pyruvate [cytosol] + maltose-6-phosphate [cytosol]. maltose transport via PEP:Pyr PTS, encoded by 1590_._365_._peg_._1968.
- Phosphoenolpyruvate [cytosol] + Sucrose [extracellular] ⇌ Pyruvate [cytosol] + 6-Phosphosucrose [cytosol]. sucrose transport via PEP:Pyr PTS, encoded by (1590_._365_._peg_._1786 or 1590_._365_._peg_._2187) and (1590_._365_._peg_._1786 or 1590_._365_._peg_._2187) and 1590_._365_._peg_._1968.
- Phosphoenolpyruvate [cytosol] + Dulcose [extracellular] ⇌ Pyruvate [cytosol] + Galactitol 1-phosphate [cytosol]. Galactitol transport via PEP:Pyr PTS, encoded by 1590_._365_._peg_._1511 and 1590_._365_._peg_._1512 and 1590_._365_._peg_._1968.
- Phosphoenolpyruvate [cytosol] + N-Acetyl-D-glucosamine [extracellular] ⇌ Pyruvate [cytosol] + N-Acetyl-D-glucosamine 6-phosphate [cytosol]. N-Acetyl-D-glucosamine transport via PEP:Pyr PTS, encoded by (1590_._365_._peg_._1089 or 1590_._365_._peg_._531) and (1590_._365_._peg_._1089 or 1590_._365_._peg_._531) and 1590_._365_._peg_._1968.
- Phosphoenolpyruvate [cytosol] + Ursin [extracellular] ⇌ Pyruvate [cytosol] + Arbutin-6P [cytosol]. arbutin transport via PEP:Pyr PTS, encoded by (1590_._365_._peg_._1245 or 1590_._365_._peg_._3132 or 1590_._365_._peg_._3186 or 1590_._365_._peg_._3199) and (1590_._365_._peg_._3132 or 1590_._365_._peg_._3186 or 1590_._365_._peg_._3199) and (1590_._365_._peg_._3132 or 1590_._365_._peg_._3186 or 1590_._365_._peg_._3199) and 1590_._365_._peg_._1968.
- Phosphoenolpyruvate [cytosol] + Sorbitol [extracellular] ⇌ Pyruvate [cytosol] + Sorbitol 6-phosphate [cytosol]. D-sorbitol transport via PEP:Pyr PTS, encoded by 1590_._365_._peg_._1968 and 1590_._365_._peg_._878 and 1590_._365_._peg_._880.
- Phosphoenolpyruvate [cytosol] + D-Mannose [extracellular] ⇌ Pyruvate [cytosol] + D-mannose-6-phosphate [cytosol]. D-mannose transport via PEP:Pyr PTS, encoded by 1590_._365_._peg_._665 or ((1590_._365_._peg_._663 or 1590_._365_._peg_._668 or 1590_._365_._peg_._669) and (1590_._365_._peg_._663 or 1590_._365_._peg_._668 or 1590_._365_._peg_._669) and 1590_._365_._peg_._1968 and 1590_._365_._peg_._664).
- D-Glucose [extracellular] + Phosphoenolpyruvate [cytosol] ⇌ Pyruvate [cytosol] + D-glucose-6-phosphate [cytosol]. D-glucose transport via PEP:Pyr PTS, encoded by 1590_._365_._peg_._1968.
- Phosphoenolpyruvate [cytosol] + TRHL [extracellular] ⇌ Pyruvate [cytosol] + Trehalose 6-phosphate [cytosol]. trehalose transport via PEP:Pyr PTS, encoded by (1590_._365_._peg_._1848 or 1590_._365_._peg_._1849 or 1590_._365_._peg_._2206) and (1590_._365_._peg_._1848 or 1590_._365_._peg_._1849 or 1590_._365_._peg_._2206) and 1590_._365_._peg_._1968.
- Phosphoenolpyruvate [cytosol] + CELB [extracellular] ⇌ Pyruvate [cytosol] + cellobiose 6-phoshate [cytosol]. cellobiose transport via PEP:Pyr PTS, encoded by ((1590_._365_._peg_._1244 or 1590_._365_._peg_._1627 or 1590_._365_._peg_._1630 or 1590_._365_._peg_._1865 or 1590_._365_._peg_._1895 or 1590_._365_._peg_._2869 or 1590_._365_._peg_._2975 or 1590_._365_._peg_._3204) and (1590_._365_._peg_._1246 or 1590_._365_._peg_._1427)) or (1590_._365_._peg_._1245 or 1590_._365_._peg_._1428 or 1590_._365_._peg_._2868).
- H2O [cytosol] + ATP [cytosol] + Cd2+ [cytosol] → ADP [cytosol] + Phosphate [cytosol] + H+ [cytosol] + Cd2+ [extracellular]. Cadmium-translocating P-type ATPase (EC 3.6.3.3, 3.6.3.46, 3.A.3.-.-), encoded by 1590_._365_._peg_._2615 or 1590_._365_._peg_._2907 or 1590_._365_._peg_._3313.
- H2O [cytosol] + ATP [cytosol] + Glycerol-3-phosphate [extracellular] → ADP [cytosol] + Phosphate [cytosol] + H+ [cytosol] + Glycerol-3-phosphate [cytosol]. ATP phosphohydrolase (glycerol-3-phosphate-importing) (EC 3.6.3.20, 7.6.2.j), encoded by 1590_._365_._peg_._373 or 1590_._365_._peg_._372.
- H2O [cytosol] → H2O [extracellular]. H2Ot5, no gene assigned.
- L-Glutamate [extracellular] + Na+ [extracellular] ⇌ L-Glutamate [cytosol] + Na+ [cytosol]. Na+/glutamate symport, encoded by 1590_._365_._peg_._1713.
- H+ [extracellular] + L-Arabinose [extracellular] ⇌ H+ [cytosol] + L-Arabinose [cytosol]. L-arabinose transport via proton symport, encoded by 1590_._365_._peg_._1502.
- H2O [cytosol] + ATP [cytosol] + Cys-Gly [extracellular] → ADP [cytosol] + Phosphate [cytosol] + H+ [cytosol] + Cys-Gly [cytosol]. oligopeptide-transporting ATPase (EC 3.6.3.23, 3.A.1.5.-), encoded by 1590_._365_._peg_._1962 or 1590_._365_._peg_._1960 or 1590_._365_._peg_._1961 or (1590_._365_._peg_._1797 or 1590_._365_._peg_._1798 or 1590_._365_._peg_._1958 or 1590_._365_._peg_._446 or 1590_._365_._peg_._771 or 1590_._365_._peg_._831 or 1590_._365_._peg_._851).
- H+ [extracellular] + GLCN [extracellular] ⇌ H+ [cytosol] + GLCN [cytosol]. D-gluconate transport via proton symport, reversible, encoded by 1590_._365_._peg_._1947.
- NH3 [extracellular] ⇌ NH3 [cytosol]. Ammonia transport via diffusion, encoded by 1590_._365_._peg_._1563.
- H2O [cytosol] + ATP [cytosol] + Ni2+ [extracellular] → ADP [cytosol] + Phosphate [cytosol] + H+ [cytosol] + Ni2+ [cytosol]. nickel transport via ABC system (EC 3.6.3.24, 7.2.2.i), encoded by 1590_._365_._peg_._2814.
- H2O [cytosol] + ATP [cytosol] + Fe2+ [extracellular] → ADP [cytosol] + Phosphate [cytosol] + H+ [cytosol] + Fe2+ [cytosol]. iron (II) transport via ABC system, encoded by 1590_._365_._peg_._2567.
- H2O [cytosol] + ATP [cytosol] + Gly-Met [extracellular] → ADP [cytosol] + Phosphate [cytosol] + H+ [cytosol] + Gly-Met [cytosol]. oligopeptide-transporting ATPase (EC 3.6.3.23, 3.A.1.5.-), encoded by 1590_._365_._peg_._1962 or 1590_._365_._peg_._1960 or 1590_._365_._peg_._1961 or (1590_._365_._peg_._1797 or 1590_._365_._peg_._1798 or 1590_._365_._peg_._1958 or 1590_._365_._peg_._446 or 1590_._365_._peg_._771 or 1590_._365_._peg_._831 or 1590_._365_._peg_._851).
- H2O [cytosol] + ATP [cytosol] + Phosphate [extracellular] ⇌ ADP [cytosol] + 2 Phosphate [cytosol] + H+ [cytosol]. phosphate-transporting ATPase (EC 3.6.3.27, 3.A.1.7.-, 7.3.2.1), encoded by (1590_._365_._peg_._482 or 1590_._365_._peg_._483) and (1590_._365_._peg_._486 or 1590_._365_._peg_._496) and 1590_._365_._peg_._484 and 1590_._365_._peg_._485.
- H2O [cytosol] + ATP [cytosol] + L-Methionine [extracellular] → ADP [cytosol] + Phosphate [cytosol] + L-Methionine [cytosol] + H+ [cytosol]. nonpolar-amino-acid-transporting ATPase (EC 3.6.3.22), encoded by (1590_._365_._peg_._2141 or 1590_._365_._peg_._2458) and (1590_._365_._peg_._2142 or 1590_._365_._peg_._2457).
- 0.5 O2 [cytosol] + 2.5 H+ [cytosol] + Ubiquinol-8 [cytosol] → H2O [cytosol] + 2.5 H+ [extracellular] + Ubiquinone-8 [cytosol]. cytochrome oxidase bo3 (ubiquinol-8: 2.5 protons), encoded by 1590_._365_._peg_._1919 and 1590_._365_._peg_._1920.
- H2O [cytosol] + ATP [cytosol] + Choline sulfate [extracellular] → ADP [cytosol] + Phosphate [cytosol] + H+ [cytosol] + Choline sulfate [cytosol]. Choline ABC transport, encoded by 1590_._365_._peg_._2330.
- H2O [cytosol] + ATP [cytosol] + Zn2+ [extracellular] → ADP [cytosol] + Phosphate [cytosol] + Zn2+ [cytosol] + H+ [cytosol]. zinc transport via ABC system (EC 3.A.1.15.-, 7.2.2.s), encoded by 1590_._365_._peg_._1653.
- H2O [cytosol] + ATP [cytosol] + Choline [extracellular] → ADP [cytosol] + Phosphate [cytosol] + H+ [cytosol] + Choline [cytosol]. choline transport via ABC system, encoded by 1590_._365_._peg_._2330.
- H2O [cytosol] + ATP [cytosol] + ala-L-asp-L [extracellular] → ADP [cytosol] + Phosphate [cytosol] + H+ [cytosol] + ala-L-asp-L [cytosol]. oligopeptide-transporting ATPase (EC 3.6.3.23, 3.A.1.5.-), encoded by 1590_._365_._peg_._1962 or 1590_._365_._peg_._1960 or 1590_._365_._peg_._1961 or (1590_._365_._peg_._1797 or 1590_._365_._peg_._1798 or 1590_._365_._peg_._1958 or 1590_._365_._peg_._446 or 1590_._365_._peg_._771 or 1590_._365_._peg_._831 or 1590_._365_._peg_._851).
- H2O [cytosol] + ATP [cytosol] + Gly-Phe [extracellular] → ADP [cytosol] + Phosphate [cytosol] + H+ [cytosol] + Gly-Phe [cytosol]. Gly-Phe ABC transporters (EC 3.A.1.5.-), encoded by 1590_._365_._peg_._1962 or 1590_._365_._peg_._1960 or 1590_._365_._peg_._1961 or (1590_._365_._peg_._1797 or 1590_._365_._peg_._1798 or 1590_._365_._peg_._1958 or 1590_._365_._peg_._446 or 1590_._365_._peg_._771 or 1590_._365_._peg_._831 or 1590_._365_._peg_._851).
- H+ [extracellular] + D-Serine [extracellular] ⇌ H+ [cytosol] + D-Serine [cytosol]. D-serine transport via proton symport (EC 2.A.3.1.-), encoded by 1590_._365_._peg_._2519 or 1590_._365_._peg_._257 or 1590_._365_._peg_._3333.
- L-Serine [extracellular] + H+ [extracellular] ⇌ L-Serine [cytosol] + H+ [cytosol]. SERt2 (EC 2.A.42.-.-), encoded by (1590_._365_._peg_._2519 or 1590_._365_._peg_._257 or 1590_._365_._peg_._3333) or 1590_._365_._peg_._1673.
- H+ [extracellular] + Xylose [extracellular] ⇌ H+ [cytosol] + Xylose [cytosol]. D-xylose transport in via proton symport, encoded by 1590_._365_._peg_._1502 or (1590_._365_._peg_._1547 or 1590_._365_._peg_._2785).
- H2O [cytosol] + ATP [cytosol] + Ferrichrome [extracellular] → ADP [cytosol] + Phosphate [cytosol] + H+ [cytosol] + Ferrichrome [cytosol]. ferrichrome transport via ABC system, encoded by 1590_._365_._peg_._2950.
- H2O [cytosol] + ATP [cytosol] + D-Methionine [extracellular] → ADP [cytosol] + Phosphate [cytosol] + H+ [cytosol] + D-Methionine [cytosol]. D-methionine transport via ABC system (EC 7.4.2.j), encoded by (1590_._365_._peg_._2141 or 1590_._365_._peg_._2458) and (1590_._365_._peg_._2142 or 1590_._365_._peg_._2457).
- H2O [cytosol] + ATP [cytosol] + Butyro-betaine [extracellular] → ADP [cytosol] + Phosphate [cytosol] + H+ [cytosol] + Butyro-betaine [cytosol]. Butyro-betaine ABC transport, encoded by 1590_._365_._peg_._1578 and 1590_._365_._peg_._1578 and 1590_._365_._peg_._1579.
- H2O [cytosol] + ATP [cytosol] + Gly-Cys [extracellular] → ADP [cytosol] + Phosphate [cytosol] + H+ [cytosol] + Gly-Cys [cytosol]. Gly-Cys ABC transporters (EC 3.A.1.5.-), encoded by 1590_._365_._peg_._1962 or 1590_._365_._peg_._1960 or 1590_._365_._peg_._1961 or (1590_._365_._peg_._1797 or 1590_._365_._peg_._1798 or 1590_._365_._peg_._1958 or 1590_._365_._peg_._446 or 1590_._365_._peg_._771 or 1590_._365_._peg_._831 or 1590_._365_._peg_._851).
- H+ [extracellular] + XAN [extracellular] ⇌ H+ [cytosol] + XAN [cytosol]. Xanthine ion-coupled transport (EC 2.A.40.-.-), encoded by 1590_._365_._peg_._1364.
- H2O [cytosol] + ATP [cytosol] + Gly-Gln [extracellular] → ADP [cytosol] + Phosphate [cytosol] + H+ [cytosol] + Gly-Gln [cytosol]. oligopeptide-transporting ATPase (EC 3.6.3.23, 3.A.1.5.-), encoded by 1590_._365_._peg_._1962 or 1590_._365_._peg_._1960 or 1590_._365_._peg_._1961 or (1590_._365_._peg_._1797 or 1590_._365_._peg_._1798 or 1590_._365_._peg_._1958 or 1590_._365_._peg_._446 or 1590_._365_._peg_._771 or 1590_._365_._peg_._831 or 1590_._365_._peg_._851).
- H+ [extracellular] + Allantoin [extracellular] ⇌ H+ [cytosol] + Allantoin [cytosol]. allantoin transport in via proton symport, encoded by 1590_._365_._peg_._3305.
- H+ [extracellular] + Riboflavin [extracellular] ⇌ H+ [cytosol] + Riboflavin [cytosol]. riboflavin transport in via proton symport, encoded by 1590_._365_._peg_._159.
- H+ [extracellular] + D-Alanine [extracellular] ⇌ H+ [cytosol] + D-Alanine [cytosol]. D-alanine transport via proton symport (EC 2.A.3.1.-), encoded by (1590_._365_._peg_._2519 or 1590_._365_._peg_._257 or 1590_._365_._peg_._3333) or (1590_._365_._peg_._2519 or 1590_._365_._peg_._257 or 1590_._365_._peg_._3333).
- H+ [extracellular] + Galactose [extracellular] ⇌ H+ [cytosol] + Galactose [cytosol]. D-galactose transport in via proton symport, encoded by 1590_._365_._peg_._1502.
- H+ [extracellular] + Cytosine [extracellular] ⇌ H+ [cytosol] + Cytosine [cytosol]. cytosine transport in via proton symport, encoded by 1590_._365_._peg_._3305.
- L-Malate [extracellular] + Na+ [extracellular] ⇌ L-Malate [cytosol] + Na+ [cytosol]. Na+/malate symporter, encoded by 1590_._365_._peg_._1993 or 1590_._365_._peg_._802.
- H+ [extracellular] + L-Malate [extracellular] ⇌ H+ [cytosol] + L-Malate [cytosol]. Maltose permease MAL31 (EC 2.A.56.-.-), encoded by 1590_._365_._peg_._1993 or 1590_._365_._peg_._802.
- H+ [extracellular] + Thiamin [extracellular] ⇌ H+ [cytosol] + Thiamin [cytosol]. Thiamine transporter, encoded by 1590_._365_._peg_._3305.
- H+ [extracellular] + L-Lactate [extracellular] ⇌ H+ [cytosol] + L-Lactate [cytosol]. L-lactate reversible transport via proton symport, encoded by 1590_._365_._peg_._2522.
- L-Lysine [extracellular] + H+ [extracellular] ⇌ L-Lysine [cytosol] + H+ [cytosol]. L-lysine reversible transport via proton symport, encoded by 1590_._365_._peg_._2070.
- H2O [cytosol] + ATP [cytosol] + BET [extracellular] → ADP [cytosol] + Phosphate [cytosol] + H+ [cytosol] + BET [cytosol]. Glycine betaine transport via ABC system (EC 3.A.1.12.-), encoded by (1590_._365_._peg_._1578 and 1590_._365_._peg_._1578 and 1590_._365_._peg_._1579) or 1590_._365_._peg_._1579.
- H2O [cytosol] + ATP [cytosol] + Gly-Tyr [extracellular] → ADP [cytosol] + Phosphate [cytosol] + H+ [cytosol] + Gly-Tyr [cytosol]. Gly-Try ABC transporters (EC 3.A.1.5.-), encoded by 1590_._365_._peg_._1962 or 1590_._365_._peg_._1960 or 1590_._365_._peg_._1961 or (1590_._365_._peg_._1797 or 1590_._365_._peg_._1798 or 1590_._365_._peg_._1958 or 1590_._365_._peg_._446 or 1590_._365_._peg_._771 or 1590_._365_._peg_._831 or 1590_._365_._peg_._851).
- H2O [cytosol] + ATP [cytosol] + fe3 [extracellular] → ADP [cytosol] + Phosphate [cytosol] + H+ [cytosol] + fe3 [cytosol]. ATP phosphohydrolase (ferric-ion-transporting) (EC 3.6.3.30, 7.2.2.e), no gene assigned.
- H+ [cytosol] + Na+ [extracellular] ⇌ H+ [extracellular] + Na+ [cytosol]. Proton sodium antiport, encoded by (1590_._365_._peg_._1597 or 1590_._365_._peg_._1706) or (1590_._365_._peg_._1337 or 1590_._365_._peg_._2163 or 1590_._365_._peg_._3071 or 1590_._365_._peg_._3148) or (1590_._365_._peg_._1337 or 1590_._365_._peg_._2163 or 1590_._365_._peg_._3071 or 1590_._365_._peg_._3148).
- Mn2+ [extracellular] + H+ [extracellular] → Mn2+ [cytosol] + H+ [cytosol]. manganese transport in via proton symport (EC 2.A.55.-.-), encoded by 1590_._365_._peg_._1855 or 1590_._365_._peg_._2820 or 1590_._365_._peg_._346 or 1590_._365_._peg_._511.
- Co2+ [cytosol] ⇌ Co2+ [extracellular]. cobalt transport in/out via permease (no H+), encoded by 1590_._365_._peg_._2714.
- H2O [cytosol] + ATP [cytosol] + ARSENOBETAINE [extracellular] → ADP [cytosol] + Phosphate [cytosol] + H+ [cytosol] + ARSENOBETAINE [cytosol]. arsenobetaine transport in via ABC system, encoded by 1590_._365_._peg_._1578 and 1590_._365_._peg_._1578 and 1590_._365_._peg_._1579.
- H2O [cytosol] + ATP [cytosol] + L-Methionine S-oxide [extracellular] → ADP [cytosol] + Phosphate [cytosol] + H+ [cytosol] + L-Methionine S-oxide [cytosol]. L-methionine S-oxide transport via ABC system, encoded by (1590_._365_._peg_._2141 or 1590_._365_._peg_._2458) and (1590_._365_._peg_._2142 or 1590_._365_._peg_._2457).
- 2-Oxoglutarate [extracellular] + H+ [extracellular] ⇌ 2-Oxoglutarate [cytosol] + H+ [cytosol]. Transport of a-ketoglutarate, extracellular (EC 2.A.1.6.-), encoded by 1590_._365_._peg_._1993 or 1590_._365_._peg_._802.
- H2O [cytosol] + ATP [cytosol] + Hg2+ [cytosol] → ADP [cytosol] + Phosphate [cytosol] + H+ [cytosol] + Hg2+ [extracellular]. Mercury (Hg+2) ABC transporter, encoded by 1590_._365_._peg_._2615 or 1590_._365_._peg_._2907 or 1590_._365_._peg_._3313.
- H2O [cytosol] + ATP [cytosol] + Ala-Leu [extracellular] → ADP [cytosol] + Phosphate [cytosol] + H+ [cytosol] + Ala-Leu [cytosol]. oligopeptide-transporting ATPase (EC 3.6.3.23, 3.A.1.5.-), encoded by 1590_._365_._peg_._1962 or 1590_._365_._peg_._1960 or 1590_._365_._peg_._1961 or (1590_._365_._peg_._1797 or 1590_._365_._peg_._1798 or 1590_._365_._peg_._1958 or 1590_._365_._peg_._446 or 1590_._365_._peg_._771 or 1590_._365_._peg_._831 or 1590_._365_._peg_._851).
- H2O [cytosol] + ATP [cytosol] + gly-asp-L [extracellular] → ADP [cytosol] + Phosphate [cytosol] + H+ [cytosol] + gly-asp-L [cytosol]. oligopeptide-transporting ATPase (EC 3.6.3.23), encoded by 1590_._365_._peg_._1962 or 1590_._365_._peg_._1960 or 1590_._365_._peg_._1961 or (1590_._365_._peg_._1797 or 1590_._365_._peg_._1798 or 1590_._365_._peg_._1958 or 1590_._365_._peg_._446 or 1590_._365_._peg_._771 or 1590_._365_._peg_._831 or 1590_._365_._peg_._851).
- Succinate [cytosol] + Citrate [extracellular] ⇌ Succinate [extracellular] + Citrate [cytosol]. Citrate transport via succinate antiport, encoded by 1590_._365_._peg_._2007.
- 0.5 O2 [cytosol] + 2 H+ [cytosol] + Menaquinol 8 [cytosol] → H2O [cytosol] + 2 H+ [extracellular] + Menaquinone 8 [cytosol]. cytochrome oxidase bd (menaquinol-8: 2 protons), encoded by 1590_._365_._peg_._1920 or 1590_._365_._peg_._1919.
- H2O [cytosol] + ATP [cytosol] + D-Ribose [extracellular] → ADP [cytosol] + Phosphate [cytosol] + H+ [cytosol] + D-Ribose [cytosol]. monosaccharide-transporting ATPase (EC 3.6.3.17), encoded by 1590_._365_._peg_._874.
- H+ [extracellular] + HYXN [extracellular] ⇌ H+ [cytosol] + HYXN [cytosol]. Hypoxanthine ion-coupled transport, encoded by 1590_._365_._peg_._1366 or 1590_._365_._peg_._3102.
- H2O [cytosol] + ATP [cytosol] + crotonobetaine [extracellular] → ADP [cytosol] + Phosphate [cytosol] + H+ [cytosol] + crotonobetaine [cytosol]. Crotono-betaine ABC transport, encoded by 1590_._365_._peg_._1578 and 1590_._365_._peg_._1578 and 1590_._365_._peg_._1579.
- H2O [cytosol] + ATP [cytosol] + gly-pro-L [extracellular] → ADP [cytosol] + Phosphate [cytosol] + H+ [cytosol] + gly-pro-L [cytosol]. Dipeptide transport via ABC system (gly-pro-L) (EC 3.A.1.5.-), encoded by 1590_._365_._peg_._1962 or 1590_._365_._peg_._1960 or 1590_._365_._peg_._1961 or (1590_._365_._peg_._1797 or 1590_._365_._peg_._1798 or 1590_._365_._peg_._1958 or 1590_._365_._peg_._446 or 1590_._365_._peg_._771 or 1590_._365_._peg_._831 or 1590_._365_._peg_._851).
- H2O [cytosol] + ATP [cytosol] + Gly-Leu [extracellular] → ADP [cytosol] + Phosphate [cytosol] + H+ [cytosol] + Gly-Leu [cytosol]. Gly-Leu ABC transporters (EC 3.A.1.5.-), encoded by 1590_._365_._peg_._1962 or 1590_._365_._peg_._1960 or 1590_._365_._peg_._1961 or (1590_._365_._peg_._1797 or 1590_._365_._peg_._1798 or 1590_._365_._peg_._1958 or 1590_._365_._peg_._446 or 1590_._365_._peg_._771 or 1590_._365_._peg_._831 or 1590_._365_._peg_._851).
- H2O [cytosol] + ATP [cytosol] + BIOT [extracellular] → ADP [cytosol] + Phosphate [cytosol] + H+ [cytosol] + BIOT [cytosol]. Biotin ABC transporter, encoded by 1590_._365_._peg_._1552 or 1590_._365_._peg_._2608.
- H2O [cytosol] + ATP [cytosol] + Mn2+ [extracellular] → ADP [cytosol] + Phosphate [cytosol] + Mn2+ [cytosol] + H+ [cytosol]. ABC-type manganese permease complex (EC 3.6.3.35, 3.A.1.15.-, 7.2.2.c), encoded by 1590_._365_._peg_._1997 and 1590_._365_._peg_._1998 and 1590_._365_._peg_._1999.
- O2 [extracellular] ⇌ O2 [cytosol]. O2 transport via diffusion, no gene assigned.
- H2O [cytosol] + ATP [cytosol] + gly-glu-L [extracellular] → ADP [cytosol] + Phosphate [cytosol] + H+ [cytosol] + gly-glu-L [cytosol]. Dipeptide transport via ABC system (gly-glu), encoded by 1590_._365_._peg_._1962 or 1590_._365_._peg_._1960 or 1590_._365_._peg_._1961 or (1590_._365_._peg_._1797 or 1590_._365_._peg_._1798 or 1590_._365_._peg_._1958 or 1590_._365_._peg_._446 or 1590_._365_._peg_._771 or 1590_._365_._peg_._831 or 1590_._365_._peg_._851).
- H2O [cytosol] + ATP [cytosol] + Ala-Gln [extracellular] → ADP [cytosol] + Phosphate [cytosol] + H+ [cytosol] + Ala-Gln [cytosol]. oligopeptide-transporting ATPase (EC 3.6.3.23, 3.A.1.5.-), encoded by 1590_._365_._peg_._1962 or 1590_._365_._peg_._1960 or 1590_._365_._peg_._1961 or (1590_._365_._peg_._1797 or 1590_._365_._peg_._1798 or 1590_._365_._peg_._1958 or 1590_._365_._peg_._446 or 1590_._365_._peg_._771 or 1590_._365_._peg_._831 or 1590_._365_._peg_._851).
- H+ [extracellular] + Uracil [extracellular] ⇌ H+ [cytosol] + Uracil [cytosol]. Uracil permease (EC 2.A.40.-.-), encoded by 1590_._365_._peg_._3305 or 1590_._365_._peg_._937.
- H2O [cytosol] + ATP [cytosol] + L-Glutamine [extracellular] → ADP [cytosol] + Phosphate [cytosol] + L-Glutamine [cytosol] + H+ [cytosol]. ATP phosphohydrolase (polar-amino-acid-importing) (EC 3.6.3.21, 7.4.2.1), encoded by 1590_._365_._peg_._3126.
- H2O [cytosol] + ATP [cytosol] + met-L-ala-L [extracellular] → ADP [cytosol] + Phosphate [cytosol] + H+ [cytosol] + met-L-ala-L [cytosol]. Dipeptide transport via ABC system (met-ala) (EC 3.A.1.5.-), encoded by 1590_._365_._peg_._1962 or 1590_._365_._peg_._1960 or 1590_._365_._peg_._1961 or (1590_._365_._peg_._1797 or 1590_._365_._peg_._1798 or 1590_._365_._peg_._1958 or 1590_._365_._peg_._446 or 1590_._365_._peg_._771 or 1590_._365_._peg_._831 or 1590_._365_._peg_._851).
- H2O [cytosol] + ATP [cytosol] + gly-asn-L [extracellular] → ADP [cytosol] + Phosphate [cytosol] + H+ [cytosol] + gly-asn-L [cytosol]. Dipeptide transport via ABC system (gly-asn) (EC 3.A.1.5.-), encoded by 1590_._365_._peg_._1962 or 1590_._365_._peg_._1960 or 1590_._365_._peg_._1961 or (1590_._365_._peg_._1797 or 1590_._365_._peg_._1798 or 1590_._365_._peg_._1958 or 1590_._365_._peg_._446 or 1590_._365_._peg_._771 or 1590_._365_._peg_._831 or 1590_._365_._peg_._851).
- K+ [extracellular] ⇌ K+ [cytosol]. Potassium uptake (EC 1.A.1.-.-), encoded by 1590_._365_._peg_._238.
- H2O [cytosol] + ATP [cytosol] + Ala-His [extracellular] → ADP [cytosol] + Phosphate [cytosol] + H+ [cytosol] + Ala-His [cytosol]. oligopeptide-transporting ATPase (EC 3.6.3.23, 3.A.1.5.-), encoded by 1590_._365_._peg_._1962 or 1590_._365_._peg_._1960 or 1590_._365_._peg_._1961 or (1590_._365_._peg_._1797 or 1590_._365_._peg_._1798 or 1590_._365_._peg_._1958 or 1590_._365_._peg_._446 or 1590_._365_._peg_._771 or 1590_._365_._peg_._831 or 1590_._365_._peg_._851).
- H2O [cytosol] + ATP [cytosol] + Thiamin [extracellular] → ADP [cytosol] + Phosphate [cytosol] + H+ [cytosol] + Thiamin [cytosol]. thiamine transport via ABC system (EC 7.6.2.p), encoded by 1590_._365_._peg_._1814 and 1590_._365_._peg_._1815.
- CO2 [extracellular] ⇌ CO2 [cytosol]. CO2 transporter via diffusion, no gene assigned.
- NAD [cytosol] + 2.8 H+ [extracellular] + 2-Demethylmenaquinol 8 [cytosol] → NADH [cytosol] + 3.8 H+ [cytosol] + 2-Demethylmenaquinone 8 [cytosol]. NADH dehydrogenase (demethylmenaquinone-8 & 2.8 protons) (EC 1.6.5.3), no gene assigned.
- Cl- [extracellular] → Cl- [cytosol]. chlorideion transport out via diffusion, no gene assigned.
- Menaquinone 7 [extracellular] → Menaquinone 7 [cytosol]. Menaquinone transport, no gene assigned.
- H+ [extracellular] + ocdca [extracellular] → H+ [cytosol] + ocdca [cytosol]. Octadecanoate transport via proton symport, no gene assigned.
- H+ [extracellular] + L-Isoleucine [extracellular] → H+ [cytosol] + L-Isoleucine [cytosol]. Branched chain amino acid:H+ symporter (Isoleucine), no gene assigned.
- Ca2+ [extracellular] + H+ [cytosol] → Ca2+ [cytosol] + H+ [extracellular]. calcium transport in/out via proton antiporter (EC 2.A.19.-.-), no gene assigned.
- H2O [cytosol] + ATP [cytosol] + Heme [extracellular] → ADP [cytosol] + Phosphate [cytosol] + Heme [cytosol] + H+ [cytosol]. Heme transport via ABC system, no gene assigned.
- H2O [cytosol] + ATP [cytosol] + Spermidine [extracellular] → ADP [cytosol] + Phosphate [cytosol] + H+ [cytosol] + Spermidine [cytosol]. spermidine transport via ABC system (EC 3.6.3.31), no gene assigned.
- PAN [extracellular] + Na+ [extracellular] → PAN [cytosol] + Na+ [cytosol]. Pantothenate sodium symporter, no gene assigned.
- Nicotinamide ribonucleotide [extracellular] → Nicotinamide ribonucleotide [cytosol]. NMN permease, no gene assigned.
- Sulfate [extracellular] + H+ [extracellular] → Sulfate [cytosol] + H+ [cytosol]. sulfate transport in via proton symport (EC 2.A.53.-.-), no gene assigned.
- H+ [extracellular] + L-Valine [extracellular] → H+ [cytosol] + L-Valine [cytosol]. L-valine transport in via proton symport, no gene assigned.
- Lanosterol [extracellular] → Lanosterol [cytosol]. ATP-dependent permease AUS1, no gene assigned.
- H+ [extracellular] + Folate [extracellular] → H+ [cytosol] + Folate [cytosol]. folate transport via proton simport, no gene assigned.
- H2O [cytosol] + ATP [cytosol] + Cu2+ [extracellular] → ADP [cytosol] + Phosphate [cytosol] + Cu2+ [cytosol] + H+ [cytosol]. Copper transport via ABC system, encoded by 1590_._365_._peg_._2615 or 1590_._365_._peg_._2907 or 1590_._365_._peg_._3313.
- H2O [cytosol] + ATP [cytosol] + Cu2+ [cytosol] → ADP [cytosol] + Phosphate [cytosol] + Cu2+ [extracellular] + H+ [cytosol]. Copper-transporting ATPase (EC 3.6.3.-, 3.6.3.4, 3.A.3.-.-), encoded by 1590_._365_._peg_._2615 or 1590_._365_._peg_._2907 or 1590_._365_._peg_._3313.
- H2O [cytosol] + ATP [cytosol] + Mg [extracellular] → ADP [cytosol] + Phosphate [cytosol] + H+ [cytosol] + Mg [cytosol]. Mg2+-importing ATPase (EC 3.6.3.2, 7.2.2.m), no gene assigned.
- Mg [cytosol] ⇌ Mg [extracellular]. magnesium transport in/out via permease (no H+) (EC 1.A.35.-.-), encoded by 1590_._365_._peg_._2714.